Thiamine metabolism in Timonella senegalensis JC301
Subsystem of 1095772.3 (emmamglass/ProbioticsAndWomensHealth), a genome-scale metabolic model of Timonella senegalensis JC301. It holds 4 reactions and 5 genes.
The model file names no subsystems; reactions are grouped by the subsystem or pathway that their identifiers have in BiGG, VMH, KEGG or MetaCyc, so a group may be only a fragment of its pathway.
The model names genes by KEGG entries, such as jde:Jden_1399. These are probably homologs, not this organism's own genes.

1. 1-Deoxy-D-Xylulose-5-Phosphate Synthase (rxn27845_c), EC 2.2.1.7
   Pyruvate + H+ + Glyceraldehyde3-phosphate -> CO2 + 1-deoxy-D-xylulose5-phosphate  (cytosol)
   Genes: jde:Jden_1399

2. Rxnqt-4191.D (rxn33098_c), EC 3.1.3.-, 3.1.3.100, 3.1.3.2
   Thiamine phosphate + H2O -> Thiamin + Phosphate + H+  (cytosol)
   Genes: psuu:Psuf_007680 or llm:llmg_1854 or ske:Sked_09460

3. Thiamin Diphosphate Phosphohydrolase (rxn31790_c), EC 3.6.1.15
   TPP + H2O <-> Phosphate + H+ + Thiamine phosphate  (cytosol)
   Genes: psuu:Psuf_007680 or ske:Sked_09460

4. ATP:thiamin-phosphate phosphotransferase (rxn38718_c), EC 2.7.4.16
   ATP + Thiamine phosphate -> ADP + TPP  (cytosol)
   Genes: xya:ET471_17300